645462.3.PATRIC.KEGGprot.bhi (csbl/cdifficile_diet_interactions): Phenylpropanoid biosynthesis
Organism: an organism or community that the file does not name
4 reactions and 4 genes.
The model file names no subsystems; reactions are grouped by the subsystem or pathway that their identifiers have in BiGG, VMH, KEGG or MetaCyc, so a group may be only a fragment of its pathway.
Identifiers like noa:BKM31_32915 are KEGG genes, often of other species, which seem to stand in for this genome's matching genes.

reaction | equation | compartment | EC | gene rule | PMID
rxn33569_c: Beta-D-Glucosyl-2-Coumarinate Glucohydrolase | beta-D-Glucosyl-2-coumarinate + H2O <-> 2-Coumarinate + beta-D-Glucose | cytosol | 3.2.1.21 | noa:BKM31_32915 or now:GBF35_11770 | -
rxn02118_c: phenylacrylic acid decarboxylase | 4-Coumarate + H+ -> 4-Vinylphenol + CO2 | cytosol | 4.1.1.- | din:Selin_2041 | -
rxn02415_c: rxn02415 | Caffeate + H+ -> 3,4-Dihydroxystyrene + CO2 | cytosol | 4.1.1.- | din:Selin_2041 | -
rxn33703_c: S-Adenosyl-L-Methionine:Caffeoyl-Coa 3-O-Methyltransferase | 5-Hydroxyferuloyl-CoA + S-Adenosyl-L-methionine <-> Sinapoyl-CoA + S-Adenosyl-homocysteine + H+ | cytosol | 2.1.1.104 | bce:BC4378 | -

Genes: noa:BKM31_32915, now:GBF35_11770, din:Selin_2041, bce:BC4378